Valine, leucine and isoleucine degradation in an organism or community that the file does not name
Subsystem of bin45.mdl (vicru93/Community-scale-metabolic-modelling-in-AD), a genome-scale metabolic model of an organism or community that the file does not name. It holds 7 reactions and 6 genes.
The model file names no subsystems; reactions are grouped by the subsystem or pathway that their identifiers have in BiGG, VMH, KEGG or MetaCyc, so a group may be only a fragment of its pathway.

1. Propanoyl-CoA:carbon-dioxide ligase (ADP-forming), EC 6.4.1.3
   ATP + Propionyl-CoA + H2CO3 -> ADP + Phosphate + H+ + D-methylmalonyl-CoA  (cytosol)
   Genes: bin45_IDBA_re-assembly_contigs.fa_assembly.RAST.CDS.1065

2. L-Isoleucine:2-oxoglutarate aminotransferase, EC 2.6.1.42
   2-Oxoglutarate + L-Isoleucine <-> L-Glutamate + 3MOP  (cytosol)
   Genes: bin45_IDBA_re-assembly_contigs.fa_assembly.RAST.CDS.2027 and bin45_IDBA_re-assembly_contigs.fa_assembly.RAST.CDS.2027_mRNA

3. L-Valine:2-oxoglutarate aminotransferase, EC 2.6.1.42, 2.6.1.6
   2-Oxoglutarate + L-Valine <-> L-Glutamate + 3-Methyl-2-oxobutanoate  (cytosol)
   Genes: bin45_IDBA_re-assembly_contigs.fa_assembly.RAST.CDS.2027 and bin45_IDBA_re-assembly_contigs.fa_assembly.RAST.CDS.2027_mRNA

4. L-Leucine:2-oxoglutarate aminotransferase, EC 2.6.1.42, 2.6.1.67, 2.6.1.6
   2-Oxoglutarate + L-Leucine <-> L-Glutamate + 4MOP  (cytosol)
   Genes: bin45_IDBA_re-assembly_contigs.fa_assembly.RAST.CDS.2027 and bin45_IDBA_re-assembly_contigs.fa_assembly.RAST.CDS.2027_mRNA

5. (S)-3-Hydroxyisobutyryl-CoA hydro-lyase, EC 4.2.1.17
   H2O + Methacrylyl-CoA <-> (S)-3-Hydroxyisobutyryl-CoA  (cytosol)
   Genes: bin45_IDBA_re-assembly_contigs.fa_assembly.RAST.CDS.706_mRNA and bin45_IDBA_re-assembly_contigs.fa_assembly.RAST.CDS.706

6. (2S,3S)-3-Hydroxy-2-methylbutanoyl-CoA hydro-liase, EC 4.2.1.17
   2-methyl-3-hydroxy-butyryl-CoA <-> H2O + Tiglyl-CoA  (cytosol)
   Genes: bin45_IDBA_re-assembly_contigs.fa_assembly.RAST.CDS.706_mRNA and bin45_IDBA_re-assembly_contigs.fa_assembly.RAST.CDS.706

7. acetyl-CoA:propanoyl-CoA 2-C-acetyltransferase, EC 2.3.1.9, 2.3.1.16
   Acetyl-CoA + Propionyl-CoA <-> CoA + 2-Methylacetoacetyl-CoA  (cytosol)
   Genes: bin45_IDBA_re-assembly_contigs.fa_assembly.RAST.CDS.705